A KEGG organism pathway
Organism: Priestia koreensis (Prokaryotes > Bacteria > Bacilli > Priestia)
The steps and any description are KEGG's general ones. This genome's genes are matched to them by orthology.

Reaction sequence 1 (genes listed for only part of it):
1. 3,4-Dihydroxyphenylacetate => 2-Hydroxy-5-carboxymethylmuconate semialdehyde. Reaction R03303. No gene is listed for this step.
2. 2-Hydroxy-5-carboxymethylmuconate semialdehyde => 5-Carboxymethyl-2-hydroxymuconate. 2-Hydroxy-5-carboxymethylmuconate semialdehyde + NAD+ + H2O <=> 5-Carboxymethyl-2-hydroxymuconate + NADH + H+ (R04418, EC 1.2.1.60). Catalysed by 5-carboxymethyl-2-hydroxymuconic-semialdehyde dehydrogenase: hpaE (IE339_14150).
3. 5-Carboxymethyl-2-hydroxymuconate <=> 5-Carboxy-2-oxohept-3-enedioate (R04379, EC 5.3.3.10). Catalysed by 5-carboxymethyl-2-hydroxymuconate isomerase: IE339_14175.
4. 5-Carboxy-2-oxohept-3-enedioate => 2-Hydroxyhepta-2,4-dienedioate. 5-Carboxy-2-oxohept-3-enedioate <=> 2-Hydroxyhepta-2,4-dienedioate + CO2 (R04380, EC 4.1.1.68). Catalysed by 5-oxopent-3-ene-1,2,5-tricarboxylate decarboxylase / 2-hydroxyhepta-2,4-diene-1,7-dioate isomerase: IE339_14165, IE339_14170.
5. 2-Hydroxyhepta-2,4-dienedioate => 2-Oxohept-3-enedioate. 2-Oxohept-3-enedioate <=> 2-Hydroxyhepta-2,4-dienedioate (R04134, EC 5.3.3.-). Catalysed by 5-oxopent-3-ene-1,2,5-tricarboxylate decarboxylase / 2-hydroxyhepta-2,4-diene-1,7-dioate isomerase: IE339_14165, IE339_14170.

Further reactions:
  Catechol => 2-Hydroxymuconate semialdehyde. Catechol + Oxygen <=> 2-Hydroxymuconate semialdehyde (R00816, EC 1.13.11.2). Catalysed by catechol 2,3-dioxygenase: IE339_15435.
  2-Hydroxymuconate <=> gamma-Oxalocrotonate (R03966, EC 5.3.2.6). Catalysed by 4-oxalocrotonate tautomerase: IE339_22980.
  4-Methylcatechol => 2-Hydroxy-5-methyl-cis,cis-muconic semialdehyde. 4-Methylcatechol + Oxygen <=> 2-Hydroxy-5-methyl-cis,cis-muconic semialdehyde (R05295, EC 1.13.11.2). Catalysed by catechol 2,3-dioxygenase: IE339_15435.
  2-Hydroxy-5-methyl-cis,cis-muconate <=> 2-Oxo-5-methyl-cis-muconate (R05389, EC 5.3.2.6). Catalysed by 4-oxalocrotonate tautomerase: IE339_22980.
  2-Carboxy-2,5-dihydro-5-oxofuran-2-acetate => 2-Oxo-2,3-dihydrofuran-5-acetate. 2-Carboxy-2,5-dihydro-5-oxofuran-2-acetate <=> 2-Oxo-2,3-dihydrofuran-5-acetate + CO2 (R03470, EC 4.1.1.44). Catalysed by 4-carboxymuconolactone decarboxylase: IE339_07170, IE339_11155.
  2,3-Dihydroxytoluene => 2-Hydroxy-6-keto-2,4-heptadienoate. 2,3-Dihydroxytoluene + Oxygen <=> 2-Hydroxy-6-keto-2,4-heptadienoate (R04089, EC 1.13.11.2). Catalysed by catechol 2,3-dioxygenase: IE339_15435.
  4-Hydroxyphenylacetate => 3,4-Dihydroxyphenylacetate. 4-Hydroxyphenylacetate + Oxygen + NADH + H+ <=> 3,4-Dihydroxyphenylacetate + NAD+ + H2O (R02698, EC 1.14.14.9). Catalysed by 4-hydroxyphenylacetate 3-monooxygenase: hpaB (IE339_14145).
  3-Vinylcatechol => 2-Hydroxy-6-oxoocta-2,4,7-trienoate. 3-Vinylcatechol + Oxygen <=> 2-Hydroxy-6-oxoocta-2,4,7-trienoate (R05404, EC 1.13.11.2). Catalysed by catechol 2,3-dioxygenase: IE339_15435.

Name of this pathway: Degradation of aromatic compounds - Priestia koreensis
KEGG pathway pks01220
Class: Pathway map
